One subsystem of KBase model GCF_000007125.1, a genome-scale metabolic model of Brucella melitensis bv. 1 str. 16M: 6 reactions and 6 genes.
The model file names no subsystems; reactions are grouped by the subsystem or pathway that their identifiers have in BiGG, VMH, KEGG or MetaCyc, so a group may be only a fragment of its pathway.

1. Biotin synthase, EC 2.8.1.6
   S-Adenosyl-L-methionine + S + Dethiobiotin => L-Methionine + H+ + BIOT + 5'-Deoxyadenosine  (cytosol)
   Genes: bioB

2. 2C-methyl-D-erythritol 2,4 cyclodiphosphate dehydratase
   NADH + H+ + 2-C-methyl-D-erythritol2-4-cyclodiphosphate => H2O + NAD + 1-Hydroxy-2-methyl-2-butenyl 4-diphosphate  (cytosol)
   Genes: ispG

3. thiazole phosphate synthesis
   ATP + L-Tyrosine + L-Cysteine + 1-deoxy-D-xylulose5-phosphate => H2O + CO2 + PPi + AMP + L-Alanine + 2 H+ + 4-Methyl-5--2-phosphoethyl-thiazole + 4-Hydroxy-benzylalcohol  (cytosol)
   Genes: BME_RS05220 and thiS and BME_RS08620

4. Cobalt-precorrin-2 C(20)-methyltransferase, EC 2.1.1.151
   S-Adenosyl-L-methionine + 2 H+ + Cobalt-precorrin 2 <=> S-Adenosyl-homocysteine + Cobalt-precorrin 3  (cytosol)
   Genes: BME_RS03540

5. S-adenosylmethione:2-demethylmenaquinone methyltransferase
   S-Adenosyl-L-methionine + 2-Demethylmenaquinone 8 => S-Adenosyl-homocysteine + H+ + Menaquinone 8  (cytosol)

6. 4-amino-2-methyl-5-phosphomethylpyrimidine synthetase
   H2O + NAD + AIR => NADH + 2 Formate + 4 H+ + 4-Amino-5-phosphomethyl-2-methylpyrimidine  (cytosol)

Genes: bioB, ispG, BME_RS05220, thiS, BME_RS08620, BME_RS03540

Subsystem: Cofactor and Prosthetic Group Biosynthesis